adenosylcobinamideGDP salvage from cobinamide II in an organism or community that the file does not name
Subsystem of output (mishakula-group/BioEMMA_article), a genome-scale metabolic model of an organism or community that the file does not name. It holds 6 reactions and 2 genes.

reaction | equation | compartment | EC | gene rule | PMID
rxn03537_c0: Adenosyl cobinamide phosphate guanyltransferase | GTP + Adenosyl cobinamide phosphate <-> PPi + Adenosylcobinamide-GDP | cytosol | 2.7.7.62 | BJKHBEAE_00001 | -
rxn05029_c0: ATP:cobinamide Cobeta-adenosyltransferase | ATP + Cobinamide <-> Triphosphate + Adenosyl cobinamide | cytosol | 2.5.1.17 | BJKHBEAE_02933 | -
rxn03535_c0: ATP:cob(I)yrinic acid-a,c-diamide Cobeta-adenosyltransferase | ATP + Cob(I)yrinate diamide <-> Triphosphate + Adenosyl cobyrinate diamide | cytosol | 2.5.1.17 | BJKHBEAE_02933 | -
rxn08194_c0: ATP:cob(I)alamin Co-beta-adenosyltransferase | ATP + Cbl <-> Triphosphate + Calomide | cytosol | 2.5.1.17 | BJKHBEAE_02933 | -
rxn10091_c0: cob(I)alamin adenosyltransferase | H2O + ATP + Cbl -> PPi + Phosphate + H+ + Calomide | cytosol | 2.5.1.17 | BJKHBEAE_02933 | -
rxn11650_c0: cob(II)yrinic acid-a,c-diamide:FMN oxidoreductase | FMNH2 + 2 Cob(II)yrinate diamide <-> 3 H+ + FMN + 2 Cob(I)yrinate diamide | cytosol | 2.5.1.17 | BJKHBEAE_02933 | -

Genes: BJKHBEAE_02933, BJKHBEAE_00001